NT5003 (franciscozorrilla/melanie_screen_GEMs): genome-scale metabolic model of an organism or community that the file does not name
File NT5003.xml in the GitHub repository franciscozorrilla/melanie_screen_GEMs.
Description: This model was built with CarveMe version 1.4.1

The model has 2524 reactions, 1608 metabolites and 796 genes. Metabolites by compartment: cytosol 996, periplasm 326, extracellular space 286.
The model file names no subsystems; reactions are grouped by the subsystem or pathway that their identifiers have in BiGG, VMH, KEGG or MetaCyc, so a group may be only a fragment of its pathway.

Subsystems (reactions, genes):
- Exchange and demand reactions: 281, 0
- Transport, Inner Membrane: 230, 59
- Glycerophospholipid metabolism: 202, 9
- Transport, Outer Membrane Porin: 145, 4
- Transport: 143, 89
- Cofactor and Prosthetic Group Biosynthesis: 143, 101
- Cell Envelope Biosynthesis: 142, 59
- Nucleotide Salvage Pathway: 111, 52
- Alternate Carbon Metabolism: 107, 85
- Lipopolysaccharide Biosynthesis / Recycling: 85, 33
- Inorganic Ion Transport and Metabolism: 59, 34
- Membrane Lipid Metabolism: 57, 17
- Transport, extracellular: 56, 23
- Transport, Outer Membrane: 42, 18
- Murein Recycling: 37, 18
- Oxidative Phosphorylation: 30, 32
- Arginine and proline metabolism: 27, 15
- Reactions with no subsystem: 26, 15
- Purine and Pyrimidine Biosynthesis: 24, 25
- Tyrosine, Tryptophan, and Phenylalanine Metabolism: 23, 25
- Glycolysis / Gluconeogenesis: 22, 30
- Aromatic Compound degradation: 21, 2
- Methionine Metabolism: 20, 16
- Folate Metabolism: 17, 17
- Valine, leucine, and isoleucine metabolism: 15, 11
- Histidine metabolism: 15, 14
- Murein Biosynthesis: 14, 6
- Nitrogen metabolism: 14, 10
- Fatty acid synthesis: 14, 6
- Pentose phosphate pathway: 14, 12
- Pyruvate metabolism: 13, 18
- Threonine and Lysine Metabolism: 13, 11
- Mannan Metabolism: 13, 2
- Citric Acid Cycle: 12, 12
- Amino acids and related molecules: 12, 3
- Glycine and Serine Metabolism: 12, 9
- Fatty Acid Metabolism: 12, 0
- Cysteine Metabolism: 11, 25
- Energy Metabolism: 10, 6
- Membrane Metabolism: 9, 0
- 4 hydroxyphenylacetate catabolism: 8, 2
- Amino Acid Metabolism: 8, 5
- Alanine and Aspartate Metabolism: 8, 12
- Lipids: 7, 7
- Vitamins and Cofactor Biosynthesis: 7, 5
- PHAs Metabolism: 6, 0
- Galactose metabolism: 6, 2
- Lysine metabolism: 6, 3
- Glycine, serine and threonine metabolism: 6, 2
- Glutamate metabolism: 6, 8
- Nucleotides and nucleic acids: 5, 1
- Aromatic Compounds Degradation, B Ketoadipate pathway: 5, 1
- TCA cycle: 5, 6
- Carbohydrates and related molecules: 5, 1
- Methylglyoxal Metabolism: 5, 6
- Anaplerotic Reactions: 5, 4
- NAD Metabolism: 5, 7
- Tyrosine metabolism: 4, 1
- Lysine biosynthesis: 4, 1
- Nucleotide Metabolism: 4, 4
- Purine metabolism: 4, 1
- ATP-driven transport: 4, 4
- Respiratory chain: 4, 4
- Fructose and mannose metabolism: 4, 1
- Central Metabolism: 4, 5
- Xylan Metabolism: 4, 2
- Aromatic Acid Breakdown: 3, 1
- Pentose and glucuronate interconversions: 3, 2
- Fatty Acid Degradation: 3, 4
- Nucleotides: 3, 4
- Starch metabolism: 3, 2
- Starch and sucrose metabolism: 3, 4
- Butanoate metabolism: 3, 3
- Pyrimidine metabolism: 3, 3
- Pyrimidine catabolism: 3, 1
- Fatty acid activation: 3, 4
- Glyoxylate and dicarboxylate metabolism: 3, 0
- Glycine, serine, alanine, and threonine metabolism: 3, 3
- Valine, leucine and isoleucine degradation: 3, 4
- Propanoate metabolism: 2, 4
- Tryptophan metabolism: 2, 0
- Alanine, aspartate and glutamate metabolism: 2, 1
- Alternate Carbon and Nitrogen source, Amines and Polyamines Metabolism: 2, 1
- Lipid & Cell Wall Metabolism: 2, 1
- Cellulose Metabolism: 2, 0
- Glycerolipid metabolism: 2, 0
- Folate biosynthesis: 2, 1
- Riboflavin metabolism: 2, 2
- Phosphate and sulfur: 2, 0
- Redox Metabolism: 2, 0
- Glucan Metabolism: 2, 3
- Glyoxylate Metabolism: 2, 1
- Calvin cycle/Pentose phosphate pathway: 2, 1
- Nitrite metabolism: 2, 2
- Laminarine Metabolism: 2, 3
- Mannitol Metabolism: 2, 0
- Oxidoreduction of electron transfer metabolites: 2, 4
- Biomass and maintenance functions: 2, 3
- Gluconeogenesis: 2, 0
- Respiration: 2, 2
- Sulfur metabolism: 2, 1
- 1 2 Propanediol Catabolism: 1, 0
- Ubiquinone and other terpenoid-quinone biosynthesis: 1, 1
- Aminosugars metabolism: 1, 0
- Alternate Carbon, Butanediol Metabolism: 1, 1
- Coenzymes and prosthetic groups: 1, 1
- Purine metabolism (De novo): 1, 1
- IMP Biosynthesis: 1, 1
- Stickland Reaction: 1, 0
- Ubiquinone Biosynthesis: 1, 1
- Phenylalanine, tyrosine and tryptophan biosynthesis: 1, 2
- beta-Alanine metabolism: 1, 0
- Urea cycle/amino group metabolism: 1, 0
- ARG transport: 1, 0
- ROS Detoxification: 1, 0
- Other Amino Acid Metabolism: 1, 0
- Other function: 1, 0
- UTP/CTP de novo Synthesis: 1, 0
- Tetrahydrobiopterin: 1, 1
- Iron uptake and metabolism: 1, 1
- Membrane bioenergetics: 1, 1
- Photosynthesis: 1, 1
- One carbon pool by folate: 1, 2
- Putative Transporters: 1, 1
- Glycogen Metabolism: 1, 1
- Glutathione metabolism: 1, 1
- ICIT transport: 1, 0
- Fatty acid elongation: 1, 4
- Anaplerotic Pathway: 1, 1
- Inositol phosphate metabolism: 1, 0
- Inositol Metabolism: 1, 0
- Nicotinate and nicotinamide metabolism: 1, 1
- Other: 1, 0
- Nitrate Reduction Pathway: 1, 0
- Arabinogalactan biosynthesis: 1, 1
- ORN transport: 1, 2
- Homogentisate Pathway: 1, 0
- Vitamin B6 metabolism: 1, 2
- Pyridoxine Metabolism: 1, 1
- Raffinose Metabolism: 1, 1
- Alternate Carbon source: 1, 1
- Carbon fixation: 1, 0
- Secondary transporters: 1, 1
- Cofactor Metabolism: 1, 0
- Glycogen and sucrose metabolism: 1, 1
- FUM transport: 1, 1
- Lipopolysaccharide biosynthesis: 1, 1
- Cofactor and Prosthetic Group Metabolism: 1, 8
- Thiamine metabolism: 1, 0
- Aromatic Compounds Degradation, Toluene Pathway: 1, 0

Biomass reaction Biomass reaction: 0.000215957 10-Formyltetrahydrofolate + 0.497466 L-Alanine + 0.000215957 S-Adenosyl-L-methionine + 0.286451 L-Arginine + 0.233442 L-Asparagine + 0.233442 L-Aspartate + 52.4155 ATP + 0.00504062 Calcium + 0.00504062 Chloride + 0.000557809 Coenzyme A + 9.68419e-05 Co2+ + 0.129292 CTP + 0.000686609 Cu2+ + 0.0886878 L-Cysteine + 0.0253397 DATP + 0.0261638 DCTP + 0.0261638 DGTP + 0.0253397 DTTP + 0.000215957 Flavin adenine dinucleotide oxidized + 0.00650293 Fe2+ + 0.00756142 Fe3+ + 0.254849 L-Glutamine + 0.254849 L-Glutamate + 0.59329 Glycine + 0.208303 GTP + 47.0666 H2O + 0.0917461 L-Histidine + 0.281354 L-Isoleucine + 0.189029 Potassium + 0.436303 L-Leucine + 0.332324 L-Lysine + 0.148832 L-Methionine + 0.00840103 Magnesium + 0.000215957 5,10-Methylenetetrahydrofolate + 0.000669178 Mn2+ + 9.68419e-05 Menaquinol 8 + 0.00177318 Nicotinamide adenine dinucleotide + 0.000432883 Nicotinamide adenine dinucleotide phosphate + 0.179414 L-Phenylalanine + 0.214074 L-Proline + 0.000215957 Pyridoxal 5'-phosphate + 0.000215957 Riboflavin + 0.208977 L-Serine + 0.004201 Sulfate + 0.000215957 5,6,7,8-Tetrahydrofolate + 0.000215957 Thiamine diphosphate + 0.245675 L-Threonine + 0.0550478 L-Tryptophan + 0.133541 L-Tyrosine + 0.0968419 Undecaprenyl-diphospho-N-acetylmuramoyl-(N-acetylglucosamine)-L-ala-D-glu-meso-2,6-diaminopimeloyl-D-ala-D-ala + 0.139553 UTP + 0.409798 L-Valine + 0.000330231 Zinc => 52.2462 ADP + 52.2462 H+ + 52.242 Phosphate + 0.749462 Diphosphate